# Sulfur relay system - Wolbachia endosymbiont of Corcyra cephalonica
KEGG pathway wee04122
Organism: Wolbachia endosymbiont of Corcyra cephalonica (Prokaryotes > Bacteria > Alphaproteobacteria > Wolbachia)
Derived from the reference map by orthology, which does not show that the pathway is active here.
Class: Genetic Information Processing > Folding, sorting and degradation

[Genes]
LOK48_03410: IscS subfamily cysteine desulfurase [K04487; EC 2.8.1.7]
LOK48_03555: cysteine desulfurase [K04487; EC 2.8.1.7]
mnmA (LOK48_03670): tRNA 2-thiouridine(34) synthase MnmA [K00566; EC 2.8.1.13]
